# Cardiolipin Biosynthesis CL(10:0/14:0/i-22:0/24:0) (SMP0177795)

Organism: Homo sapiens
Category: Metabolite Pathway / Metabolic

## Summary
Cardiolipin (CL) is an important component of the inner mitochondrial membrane where it constitutes about 20% of the total lipid composition. It is essential for the optimal function of numerous enzymes that are involved in mitochondrial energy metabolism (Wikipedia). Cardiolipin biosynthesis occurs mainly in the mitochondria, but there also exists an alternative synthesis route for CDP-diacylglycerol that takes place in the endoplasmic reticulum. This second route may supplement this pathway. All membrane-localized enzymes are coloured dark green in the image. First, dihydroxyacetone phosphate (or glycerone phosphate) from glycolysis is used by the cytosolic enzyme glycerol-3-phosphate dehydrogenase [NAD(+)] to synthesize sn-glycerol 3-phosphate. Second, the mitochondrial outer membrane enzyme glycerol-3-phosphate acyltransferase esterifies an acyl-group to the sn-1 position of sn-glycerol 3-phosphate to form 1-acyl-sn-glycerol 3-phosphate (lysophosphatidic acid or LPA). Third, the enzyme 1-acyl-sn-glycerol-3-phosphate acyltransferase converts LPA into phosphatidic acid (PA or 1,2-diacyl-sn-glycerol 3-phosphate) by esterifying an acyl-group to the sn-2 position of the glycerol backbone. PA is then transferred to the inner mitochondrial membrane to continue cardiolipin synthesis. Fourth, magnesium-dependent phosphatidate cytidylyltransferase catalyzes the conversion of PA into CDP-diacylglycerol. Fifth, CDP-diacylglycerol--glycerol-3-phosphate 3-phosphatidyltransferase synthesizes phosphatidylglycerophosphate (PGP). Sixth, phosphatidylglycerophosphatase and protein-tyrosine phosphatase dephosphorylates PGP to form phosphatidylglycerol (PG). Last, cardiolipin synthase catalyzes the synthesis of cardiolipin by transferring a phosphatidyl group from a second CDP-diacylglycerol to PG. It requires a divalent metal cation cofactor.

## References
PMID 16678169, PMID 21173190, PMID 22409430, PMID 16460752, PMID 24549054, PMID 7772607, PMID 14702039, PMID 17974005